MAGs_co_1157 (ParkinsonLab/ChickenGIT_modeling): Reactions with no subsystem (part 3 of 3)
Organism: an organism or community that the file does not name
416 reactions and 43 genes.

reaction | equation | compartment | EC | gene rule | PMID
rxn01859_c0: Deoxyadenosine:orthophosphate ribosyltransferase | Phosphate + Deoxyadenosine ⇌ Adenine + deoxyribose-1-phosphate | cytosol | 2.4.2.1 | - | -
rxn05318_c0: ADNt2r | H+ [extracellular space] + Adenosine [extracellular space] ⇌ H+ [cytosol] + Adenosine [cytosol] | several | - | - | -
rxn02774_c0: S-Adenosyl-L-methionine:uroporphyrin-III C-methyltransferase | NAD + Precorrin 2 → 2 H+ + NADH + Sirohydrochlorin | cytosol | 1.3.1.76 | - | -
rxn02288_c0: Uroporphyrinogen-III carboxy-lyase | 4 H+ + UroporphyrinogenIII → 4 CO2 + CoproporphyrinogenIII | cytosol | 4.1.1.37 | - | -
rxn02303_c0: Coproporphyrinogen:oxygen oxidoreductase(decarboxylating) | 2 H+ + O2 + CoproporphyrinogenIII → 2 H2O + 2 CO2 + ProtoporphyrinogenIX | cytosol | 1.3.3.3 | - | -
rxn02304_c0: Protoporphyrinogen-IX:oxygen oxidoreductase | 3 O2 + 2 ProtoporphyrinogenIX → 6 H2O + 2 Protoporphyrin | cytosol | 1.3.3.4 | - | -
rxn00077_c0: ATP:NAD+ 2'-phosphotransferase | ATP + NAD → H+ + ADP + NADP | cytosol | 2.7.1.23 | - | -
rxn00117_c0: ATP:UDP phosphotransferase | ATP + UDP ⇌ ADP + UTP | cytosol | 2.7.4.6 | - | -
rxn00213_c0: UTP:alpha-D-glucose-1-phosphate uridylyltransferase | UTP + Glucose-1-phosphate ⇌ PPi + UDP-glucose | cytosol | 2.7.7.64, 2.7.7.9 | - | -
rxn00248_c0: (S)-malate:NAD+ oxidoreductase | NAD + L-Malate ⇌ H+ + NADH + Oxaloacetate | cytosol | 1.1.1.299, 1.1.1.37 | - | -
rxn00299_c0: GTP 7,8-8,9-dihydrolase | H2O + GTP → 2 H+ + Formate + 7,8-Dihydroneopterin 3'-triphosphate | cytosol | 3.5.4.16 | - | -
rxn05559_c0: formate transport in via proton symport | H+ [extracellular space] + Formate [extracellular space] ⇌ H+ [cytosol] + Formate [cytosol] | several | - | MAGs_co_1157_fna15_28176_26101 | -
rxn10860_c0: formate transport out via proton antiport | Formate [cytosol] + H+ [extracellular space] → H+ [cytosol] + Formate [extracellular space] | several | - | MAGs_co_1157_fna15_28176_26101 | -
rxn27362_c0: oxalate formate antiporter | Formate [cytosol] + H+ [extracellular space] + Oxalate [extracellular space] ⇌ H+ [cytosol] + Oxalate [cytosol] + Formate [extracellular space] | several | - | MAGs_co_1157_fna15_28176_26101 | -
rxn03167_c0: 2-Amino-4-hydroxy-6-(erythro-1,2,3-trihydroxypropyl) dihydropteridine triphosphate phosphohydrolase (alkaline optimum) | 3 H2O + 7,8-Dihydroneopterin 3'-triphosphate → 3 Phosphate + 2 H+ + Dihydroneopterin | cytosol | 3.1.3.2, 3.1.3.1 | - | -
rxn02504_c0: 2-amino-4-hydroxy-6-(D-erythro-1,2,3-trihydroxypropyl)-7,8-dihydropteridine glycolaldehyde-lyase | Dihydroneopterin → Glycolaldehyde + 6-hydroxymethyl dihydropterin | cytosol | 4.1.2.25 | - | -
rxn02200_c0: 2-amino-4-hydroxy-6-hydroxymethyl-7,8-dihydropteridine:4-aminobenzoate 2-amino-4-hydroxydihydropteridine-6-methenyltransferase | ABEE + 6-hydroxymethyl dihydropterin → H2O + Dihydropteroate | cytosol | 2.5.1.15 | - | -
rxn00364_c0: ATP:CMP phosphotransferase | H+ + ATP + CMP → ADP + CDP | cytosol | 2.7.4.14, 2.7.4.25 | - | -
rxn00409_c0: ATP:CDP phosphotransferase | ATP + CDP ⇌ ADP + CTP | cytosol | 2.7.4.6 | - | -
rxn02405_c0: CTP:3-deoxy-D-manno-octulosonate cytidylyltransferase | CTP + KDO → PPi + H+ + CMP-KDO | cytosol | 2.7.7.38 | - | -
rxn10003_c0: phosphopantothenate-cysteine ligase | CTP + L-Cysteine + 4-phosphopantothenate → Phosphate + H+ + CDP + (R)-4'-Phosphopantothenoyl-L-cysteine | cytosol | - | - | -
rxn02341_c0: N-[(R)-4'-Phosphopantothenoyl]-L-cysteine carboxy-lyase | H+ + (R)-4'-Phosphopantothenoyl-L-cysteine → CO2 + Phosphopantetheine | cytosol | 4.1.1.36 | - | -
rxn02175_c0: ATP:pantetheine-4'-phosphate adenylyltransferase | ATP + Phosphopantetheine ⇌ PPi + Dephospho-CoA | cytosol | 2.7.7.3 | - | -
rxn00100_c0: ATP:dephospho-CoA 3'-phosphotransferase | ATP + Dephospho-CoA → H+ + ADP + CoA | cytosol | 2.7.1.24 | - | -
rxn09177_c0: (R)-4'-Phosphopantothenate:L-cysteine ligase | CTP + L-Cysteine + 4-phosphopantothenate → PPi + 2 H+ + CMP + (R)-4'-Phosphopantothenoyl-L-cysteine | cytosol | 6.3.2.5 | - | -
rxn00532_c0: 3-oxopropanoate:NADP+ oxidoreductase (CoA-malonylating) | NADP + CoA + 3-Oxopropanoate ⇌ H+ + NADPH + Malonyl-CoA | cytosol | 1.2.1.-, 1.2.1.18, 1.2.1.75 | - | -
rxn05275_c0: b-ketoacyl synthetase (Iso-C17:0) | 17 H+ + 12 NADPH + 6 Malonyl-CoA + Isovaleryl-CoA → 5 H2O + 6 CO2 + 12 NADP + 7 CoA + fa11 | cytosol | - | - | -
rxn05276_c0: b-ketoacyl synthetase (Anteiso-C17:0) | 17 H+ + 12 NADPH + 6 Malonyl-CoA + 2-Methylbutyryl-CoA → 5 H2O + 6 CO2 + 12 NADP + 7 CoA + fa12 | cytosol | - | - | -
rxn00704_c0: alpha-D-Glucose 1-phosphate 1,6-phosphomutase | Glucose-1-phosphate ⇌ D-glucose-6-phosphate | cytosol | 5.4.2.2, 2.7.5.1 | - | -
rxn00839_c0: ATP:dADP phosphotransferase | ATP + dADP ⇌ ADP + dATP | cytosol | 2.7.4.6 | - | -
rxn01207_c0: 4-methyl-2-oxopentanoate:NAD+ oxidoreductase (CoA-mehtylpropanoylating) | NAD + CoA + 4MOP → CO2 + NADH + Isovaleryl-CoA | cytosol | 1.2.1.25 | - | -
rxn01213_c0: Dimethylallyl-diphosphate:isopentenyl-diphosphate | Isopentenyldiphosphate + DMAPP ⇌ PPi + H+ + Geranyldiphosphate | cytosol | 2.5.1.1 | - | -
rxn01466_c0: Geranyl-diphosphate:isopentenyl-diphosphate geranyltrans-transferase | Isopentenyldiphosphate + Geranyldiphosphate → PPi + H+ + Farnesyldiphosphate | cytosol | 2.5.1.10 | - | -
rxn09345_c0: Undecaprenyl diphosphate synthase | 8 Isopentenyldiphosphate + Farnesyldiphosphate → 8 PPi + 8 H+ + Bactoprenyl diphosphate | cytosol | 2.5.1.31 | - | -
rxn01353_c0: ATP:dGDP phosphotransferase | ATP + dGDP ⇌ ADP + dGTP | cytosol | 2.7.4.6 | - | -
rxn01419_c0: (1R,2S)-1-hydroxybutane-1,2,4-tricarboxylate:NAD+ oxidoreductase (decarboxylating) | NAD + Homoisocitrate → CO2 + NADH + 2-Oxoadipate | cytosol | 1.1.1.87, 1.1.1.286 | - | -
rxn01418_c0: 2-oxoadipate dehydrogenase complex | H+ + NAD + CoA + 2-Oxoadipate → CO2 + NADH + Glutaryl-CoA | cytosol | 1.8.1.4, 1.6.4.3 | - | -
rxn01465_c0: (S)-Dihydroorotate amidohydrolase | H2O + S-Dihydroorotate ⇌ H+ + N-Carbamoyl-L-aspartate | cytosol | 3.5.2.3 | - | -
rxn01517_c0: ATP:dUMP phosphotransferase | H+ + ATP + dUMP ⇌ ADP + dUDP | cytosol | 2.7.4.12, 2.7.4.13, 2.7.4.9 | - | -
rxn01678_c0: ATP:dUDP phosphotransferase | ATP + dUDP ⇌ ADP + dUTP | cytosol | 2.7.4.6 | - | -
rxn01607_c0: ATP:(R)-mevalonate 5-phosphotransferase | ATP + Mevalonic acid → H+ + ADP + 5-phosphomevalonate | cytosol | 2.7.1.36 | - | -
rxn90109_c0: phosphomevalonate dehydratase | 5-phosphomevalonate → H2O + trans-anhydromevalonate 5-phosphate-c0 | cytosol | - | - | -
rxn13772_c0: anhydromevalonate phosphate decarboxylase | H+ + trans-anhydromevalonate 5-phosphate-c0 → CO2 + Isopentenyl phosphate | cytosol | 4.1.1.33 | - | -
rxn01673_c0: ATP:dCDP phosphotransferase | ATP + dCDP ⇌ ADP + dCTP | cytosol | 2.7.4.6 | - | -
rxn02269_c0: (S)-3-methyl-2-oxopentanoate:NAD+ 2-oxidoreductase (CoA-methylbutanoylating) | NAD + CoA + 3MOP → CO2 + NADH + 2-Methylbutyryl-CoA | cytosol | 1.2.1.25 | - | -
rxn02466_c0: 2-Hydroxybutane-1,2,4-tricarboxylate hydro-lyase | Homocitrate ⇌ H2O + cis-Homoaconitate | cytosol | 4.2.1.114 | - | -
rxn03034_c0: Homoisocitrate hydro-lyase | Homoisocitrate ⇌ H2O + cis-Homoaconitate | cytosol | 4.2.1.114 | - | -
rxn03250_c0: (S)-Hydroxyhexanoyl-CoA hydro-lyase | (S)-Hydroxyhexanoyl-CoA ⇌ H2O + (2E)-Hexenoyl-CoA | cytosol | 4.2.1.17 | - | -
rxn03251_c0: Hexanoyl-CoA:(acceptor) 2,3-oxidoreductase | H+ + FAD + Hexanoyl-CoA ⇌ FADH2 + (2E)-Hexenoyl-CoA | cytosol | 1.3.3.6, 1.3.8.1, 1.3.99.- | - | -
rxn03880_c0: dicarboxylate enoyl-coa hydratase (c7:0) | H2O + 6-Carboxyhex-2-enoyl-CoA ⇌ 3-Hydroxypimelyl-CoA | cytosol | 4.2.1.- | - | -
rxn03617_c0: 3-hydroxypimeloyl-CoA:NAD+ oxidoreductase | NAD + 3-Hydroxypimelyl-CoA ⇌ H+ + NADH + 3-Ketopimelyl-CoA | cytosol | 1.1.1.259 | - | -
rxn03917_c0: D-glycero-beta-D-manno-heptose-7-phosphate aldose-ketose-isomerase | Sedoheptulose7-phosphate ⇌ D-Glycero-D-manno-heptose7-phosphate | cytosol | 5.3.1.28 | - | -
rxn03918_c0: ATP:D-glycero-beta-D-manno-heptose 7-phosphate 1-phosphotransferase | ATP + D-Glycero-D-manno-heptose7-phosphate → H+ + ADP + D-Glycero-D-manno-heptose1-7-bisphosphate | cytosol | 2.7.1.167 | - | -
rxn03919_c0: D-glycero-beta-D-manno-heptose 1,7-bisphosphate 7-phosphohydrolase | H2O + D-Glycero-D-manno-heptose1-7-bisphosphate → Phosphate + D-Glycero-D-manno-heptose1-phosphate | cytosol | 3.1.3.82 | - | -
rxn03916_c0: ATP:D-glycero-beta-D-manno-heptose 1-phosphate adenylyltransferase | ATP + D-Glycero-D-manno-heptose1-phosphate ⇌ PPi + ADP-D-glycero-D-manno-heptose | cytosol | 2.7.7.70 | - | -
rxn03511_c0: ADP-D-glycero-D-manno-heptose 6-epimerase | ADP-D-glycero-D-manno-heptose ⇌ ADP-L-glycero-D-manno-heptose | cytosol | 5.1.3.20 | - | -
rxn05224_c0: Riboflavin permease | Riboflavin [extracellular space] ⇌ Riboflavin [cytosol] | several | - | - | -
rxn00392_c0: ATP:riboflavin 5'-phosphotransferase | ATP + Riboflavin → H+ + ADP + FMN | cytosol | 2.7.1.26 | - | -
rxn00122_c0: ATP:FMN adenylyltransferase | ATP + FMN ⇌ PPi + FAD | cytosol | 2.7.7.2 | - | -
rxn00391_c0: Riboflavin-5-phosphate phosphohydrolase (acid optimum) | H2O + FMN → Phosphate + Riboflavin | cytosol | 3.1.3.2 | - | -
rxn05226_c0: D-glucose transport via PEP:Pyr PTS | Phosphoenolpyruvate [cytosol] + D-Glucose [extracellular space] → Pyruvate [cytosol] + D-glucose-6-phosphate [cytosol] | several | - | - | -
rxn05289_c0: NADPH:oxidized-thioredoxin oxidoreductase | H+ + NADPH + trdox → NADP + trdrd | cytosol | 1.8.1.9, 1.6.4.5 | - | -
rxn05301_c0: TYRt6 | H+ [extracellular space] + L-Tyrosine [extracellular space] ⇌ H+ [cytosol] + L-Tyrosine [cytosol] | several | 2.A.3.1.- | - | -
rxn05306_c0: PHEt6 | H+ [extracellular space] + L-Phenylalanine [extracellular space] ⇌ H+ [cytosol] + L-Phenylalanine [cytosol] | several | 2.A.3.1.- | - | -
rxn05519_c0: chorismate transport in/out via proton symport | H+ [extracellular space] + Chorismate [extracellular space] ⇌ H+ [cytosol] + Chorismate [cytosol] | several | - | - | -
rxn03840_c0: PABB | NH3 + Chorismate ⇌ H2O + ADC | cytosol | - | - | -
rxn01256_c0: Chorismate pyruvatemutase | Chorismate → Prephenate | cytosol | 5.4.99.5 | - | -
rxn01268_c0: Prephenate:NAD+ oxidoreductase(decarboxylating) | NAD + Prephenate → CO2 + NADH + p-hydroxyphenylpyruvate | cytosol | 1.3.1.12 | - | -
rxn05618_c0: manganese transport in via proton antiport | 2 H+ [cytosol] + Mn2+ [extracellular space] ⇌ 2 H+ [extracellular space] + Mn2+ [cytosol] | several | 2.A.55.-.- | - | -
rxn05663_c0: L-tryptophan transport in via proton symport | H+ [extracellular space] + L-Tryptophan [extracellular space] ⇌ H+ [cytosol] + L-Tryptophan [cytosol] | several | 2.A.3.1.- | - | -
rxn08173_c0: F(1)-ATPase | Phosphate [cytosol] + ADP [cytosol] + 4 H+ [extracellular space] → H2O [cytosol] + 3 H+ [cytosol] + ATP [cytosol] | several | 7.1.2.2, 3.6.3.14 | - | -
rxn08233_c0: Chloride/proton antiport | H+ [cytosol] + 2 Cl- [extracellular space] ⇌ H+ [extracellular space] + 2 Cl- [cytosol] | several | - | - | -
rxn08921_c0: magnesium (Mg+2) transport in/out via proton antiport (periplasm) | 2 H+ [cytosol] + Mg [extracellular space] ⇌ 2 H+ [extracellular space] + Mg [cytosol] | several | - | - | -
rxn09165_c0: Pantothenate sodium symporter (periplasm) | Na+ [extracellular space] + PAN [extracellular space] ⇌ Na+ [cytosol] + PAN [cytosol] | several | - | - | -
rxn12510_c0: ATP:pantothenate 4'-phosphotransferase | ATP + PAN → H+ + ADP + 4-phosphopantothenate | cytosol | 2.7.1.33 | - | -
rxn09439_c0: fatty-acyl-ACP synthase (n-C12:0ACP), mitochondrial | 3 H+ + 2 NADPH + Decanoyl-ACP + Malonyl-acyl-carrierprotein- → H2O + CO2 + 2 NADP + Dodecanoyl-ACP + ACP | cytosol | - | - | -
rxn10053_c0: phosphoribosylaminoimidazole carboxylase (ATP-dependent) | H2O + CO2 + ATP + AIR → Phosphate + 2 H+ + ADP + 5'-Phosphoribosyl-4-carboxy-5-aminoimidazole | cytosol | - | - | -
rxn10484_c0: diaminopimelate dehydrogenase | 2 H+ + NADPH + NH3 + tetrahydrodipicolinate ⇌ NADP + meso-2,6-Diaminopimelate | cytosol | - | - | -
rxn10820_c0: potassium sodium antiporter | Na+ [extracellular space] + K+ [cytosol] ⇌ Na+ [cytosol] + K+ [extracellular space] | several | - | - | -
rxn10954_c0: Fatty acid biosynthesis (n-C18:0) | 23 H+ + 16 NADPH + Acetoacetyl-ACP + 7 Malonyl-acyl-carrierprotein- → 8 H2O + 7 CO2 + 16 NADP + 7 ACP + Octadecanoyl-ACP | cytosol | - | - | -
rxn12249_c0: pimeloyl-coa dehydrogenase | FADH2 + 6-Carboxyhex-2-enoyl-CoA → 2 H+ + FAD + Pimeloyl-CoA | cytosol | - | - | -
rxn13149_c0: Hypothetical enzyme | 2 CO2 + 2 O2 + 2 CoA + Pimeloyl-CoA → 2 H2O + 2 H+ + 3 Malonyl-CoA | cytosol | - | - | -
rxn12494_c0: ubiquinol oxidase | 4 H+ [cytosol] + O2 [cytosol] + 2 Ubiquinol-8 [cytosol] → 2 H2O [cytosol] + 4 H+ [extracellular space] + 2 Ubiquinone-8 [cytosol] | several | 7.1.1.7, 1.10.3.14 | - | -
rxn27812_c0: Dihydroorotate dehydrogenase | O2 + S-Dihydroorotate → H2O2 + Orotate | cytosol | 1.3.98.1, 1.3.3.1 | - | -
rxn00132_c0: Adenosine 5'-monophosphate phosphohydrolase | H2O + AMP → Phosphate + Adenosine | cytosol | 3.1.3.5 | - | -
rxn00634_c0: D-Glucitol:NAD+ 2-oxidoreductase | NAD + Sorbitol ⇌ H+ + NADH + D-Fructose | cytosol | 1.1.1.14 | - | -
rxn09681_c0: D-fructose transport in via proton symport | H+ [extracellular space] + D-Fructose [extracellular space] ⇌ H+ [cytosol] + D-Fructose [cytosol] | several | - | - | -
rxn00964_c0: 4-Hydroxybenzoate:CoA ligase (AMP-forming) | ATP + CoA + 4-Hydroxybenzoate → PPi + AMP + 4-Hydroxybenzoyl-CoA | cytosol | 6.2.1.27 | - | -
rxn05560_c0: D-fructose transport via PEP:Pyr PTS | Phosphoenolpyruvate [cytosol] + D-Fructose [extracellular space] → Pyruvate [cytosol] + D-fructose-1-phosphate [cytosol] | several | - | - | -
rxn08972_c0: NADH dehydrogenase (ubiquinone-8 & 3 protons) (periplasm) | 5 H+ [cytosol] + NADH [cytosol] + Ubiquinone-8 [cytosol] ⇌ NAD [cytosol] + 4 H+ [extracellular space] + Ubiquinol-8 [cytosol] | several | 7.1.1.2, 1.6.5.3 | - | -
rxn15056_c0: Isocitrate:NAD+ oxidoreductase (decarboxylating) | NAD + D-threo-Isocitric acid → CO2 + NADH + 2-Oxoglutarate | cytosol | 1.1.1.87, 1.1.1.286 | - | -
rxn08094_c0: 2-Oxoglutarate dehydrogenase complex | NAD + CoA + 2-Oxoglutarate → CO2 + NADH + Succinyl-CoA | cytosol | 1.8.1.4, 1.6.4.3 | - | -
rxn00858_c0: Agmatine amidinohydrolase | H2O + Agmatine → Urea + Putrescine | cytosol | 3.5.3.11 | - | -
rxn01361_c0: (S)-dihydroorotate:NAD+ oxidoreductase | NAD + S-Dihydroorotate → H+ + NADH + Orotate | cytosol | 1.3.1.14 | - | -
rxn05564_c0: Proline-specific permease | H+ [extracellular space] + GABA [extracellular space] ⇌ H+ [cytosol] + GABA [cytosol] | several | - | - | -
rxn02473_c0: D-erythro-1-(Imidazol-4-yl)glycerol 3-phosphate hydro-lyase | D-erythro-imidazol-glycerol-phosphate → H2O + imidazole acetol-phosphate | cytosol | 4.2.1.19 | - | -
rxn03175_c0: N-(5'-Phospho-D-ribosylformimino)-5-amino-1- (5''-phospho-D-ribosyl)-4-imidazolecarboxamide ketol-isomerase | H+ + phosphoribosylformiminoaicar-phosphate ⇌ phosphoribulosylformimino-AICAR-phosphate | cytosol | 5.3.1.16 | - | -
rxn10832_c0: CoA transporter | CoA [extracellular space] ⇌ CoA [cytosol] | several | - | - | -
rxn32623_c0: ditrans,hexacis-nonaprenyl-diphosphate:isopentenyl-diphosphate | Isopentenyldiphosphate + ditrans,hexacis-Nonaprenyl diphosphate → PPi + 3 H+ + all trans Decaprenyl diphosphate | cytosol | 2.5.1.31 | - | -
rxn33674_c0: Di-trans-poly-cis-decaprenylcistransferase | Isopentenyldiphosphate + all trans Decaprenyl diphosphate → PPi + H+ + Bactoprenyl diphosphate | cytosol | 2.5.1.31 | - | -
rxn33834_c0: trans,trans,cis-geranylgeranyl-diphosphate:isopentenyl-diphosphate | H+ + Isopentenyldiphosphate + trans,trans,cis-Geranylgeranyl diphosphate → PPi + ditrans,dicis-Pentaprenyl diphosphate | cytosol | 2.5.1.31 | - | -
rxn00654_c0: N-Carbamoyl-beta-alanine amidohydrolase | H2O + 2 H+ + 3-Ureidopropanoate → CO2 + NH3 + beta-Alanine | cytosol | 3.5.1.6 | - | -
rxn03108_c0: ATP:4-amino-2-methyl-5-phosphomethylpyrimidine phosphotransferase | H+ + ATP + 4-Amino-5-phosphomethyl-2-methylpyrimidine ⇌ ADP + 4-Amino-2-methyl-5-diphosphomethylpyrimidine | cytosol | 2.7.4.7 | - | -
rxn02305_c0: 2-methyl-4-amino-5-hydroxymethylpyrimidine-diphosphate:4-methyl-5-(2-phosphoethyl)-thiazole 2-methyl-4-aminopyridine-5-methenyltransferase | 4-Methyl-5--2-phosphoethyl-thiazole + 4-Amino-2-methyl-5-diphosphomethylpyrimidine → PPi + Thiamine phosphate | cytosol | 2.5.1.3 | - | -
rxn05602_c0: L-lactate reversible transport via proton symport | H+ [extracellular space] + L-Lactate [extracellular space] ⇌ H+ [cytosol] + L-Lactate [cytosol] | several | - | - | -
rxn08323_c0: deoxyguanosine transport in via proton symport (periplasm) | H+ [extracellular space] + Deoxyguanosine [extracellular space] ⇌ H+ [cytosol] + Deoxyguanosine [cytosol] | several | - | - | -
rxn08376_c0: deoxyuridine transport in via proton symport (periplasm) | H+ [extracellular space] + Deoxyuridine [extracellular space] ⇌ H+ [cytosol] + Deoxyuridine [cytosol] | several | - | - | -
rxn09010_c0: 5'-nucleotidase (dIMP) | H2O + dIMP → Phosphate + Deoxyinosine | cytosol | 3.1.3.5 | - | -
rxn15319_c0: N-D-ribosylpurine ribohydrolase | H2O + Nebularine ⇌ beta-D-Ribofuranose + Purine | cytosol | 3.2.2.1 | - | -
rxn08350_c0: D-lactate transport via proton symport (periplasm) | H+ [extracellular space] + D-Lactate [extracellular space] ⇌ H+ [cytosol] + D-Lactate [cytosol] | several | - | - | -
rxn00363_c0: Cytidine-5'-monophosphate phosphohydrolase | H2O + CMP → Phosphate + Cytidine | cytosol | 3.1.3.5 | - | -
rxn05198_c0: Transport of cytidine, extracellular | H+ [extracellular space] + Cytidine [extracellular space] ⇌ H+ [cytosol] + Cytidine [cytosol] | several | - | - | -
rxn00950_c0: Cystathionine L-homocysteine-lyase (deaminating) | H2O + Cystathionine → Pyruvate + NH3 + Homocysteine | cytosol | 4.4.1.13, 4.4.1.6, 4.4.1.8 | - | -
rxn01961_c0: Xanthosine 5'-phosphate phosphohydrolase | H2O + XMP → Phosphate + Xanthosine | cytosol | 3.1.3.5 | - | -
rxn05680_c0: Xanthosine transport via proton symport | H+ [extracellular space] + Xanthosine [extracellular space] ⇌ H+ [cytosol] + Xanthosine [cytosol] | several | - | - | -
rxn00490_c0: L-arogenate hydro-lyase (decarboxylating; L-phenylalanine-forming) | H+ + Pretyrosine → H2O + CO2 + L-Phenylalanine | cytosol | 4.2.1.51 | - | -
rxn00565_c0: Sulfur:oxygen oxidoreductase | H2O + O2 + S → H+ + Sulfite | cytosol | 1.13.11.18 | - | -
rxn02251_c0: D-Ribulose 1,5-bisphosphate oxygenase | O2 + D-Ribulose 1,5-bisphosphate → 2 H+ + 3-Phosphoglycerate + 2-Phosphoglycolate | cytosol | 4.1.1.39 | - | -
rxn11968_c0: D-Lysine:2-oxocarboxylate aminotransferase | 2-Oxo acid + D-Lysine ⇌ H+ + 2-Oxo-6-aminocaproate + D-Amino acid | cytosol | 2.6.1.21, 2.6.1.10 | - | -
rxn00326_c0: Glyoxylate:NADP+ oxidoreductase (CoA-oxalylating) | Glyoxalate + NADP + CoA ⇌ NADPH + Oxalyl-CoA | cytosol | 1.2.1.17 | - | -
rxn01521_c0: 2'-Deoxyuridine 5'-monophosphate phosphohydrolase | H2O + dUMP → Phosphate + Deoxyuridine | cytosol | 3.1.3.5 | - | -
rxn05150_c0: zinc transport via ABC system | H2O [cytosol] + ATP [cytosol] + Zn2+ [extracellular space] → Phosphate [cytosol] + H+ [cytosol] + ADP [cytosol] + Zn2+ [cytosol] | several | 3.A.1.15.-, 7.2.2.s | MAGs_co_1157_fna17_30637_28262 or MAGs_co_1157_fna2_57236_58777 or MAGs_co_1157_fna8_40025_41785 | -
rxn09388_c0: Zn2+-exporting ATPase | H2O [cytosol] + ATP [cytosol] + Zn2+ [cytosol] → Phosphate [cytosol] + H+ [cytosol] + ADP [cytosol] + Zn2+ [extracellular space] | several | 3.6.3.5, 7.2.2.j | MAGs_co_1157_fna17_30637_28262 or MAGs_co_1157_fna2_57236_58777 or MAGs_co_1157_fna8_40025_41785 | -
rxn05155_c0: ATP phosphohydrolase (polar-amino-acid-importing) | H2O [cytosol] + ATP [cytosol] + L-Glutamine [extracellular space] → Phosphate [cytosol] + H+ [cytosol] + ADP [cytosol] + L-Glutamine [cytosol] | several | 3.6.3.21, 7.4.2.1 | MAGs_co_1157_fna15_8452_9168 | -
rxn13301_c0: L-glutamine transport in via proton antiport (vacuolar) | L-Glutamine [cytosol] + H+ [extracellular space] → H+ [cytosol] + L-Glutamine [extracellular space] | several | - | - | -
rxn05166_c0: Cobalt-ABC transport | H2O [cytosol] + ATP [cytosol] + Co2+ [extracellular space] → Phosphate [cytosol] + H+ [cytosol] + ADP [cytosol] + Co2+ [cytosol] | several | - | MAGs_co_1157_fna2_57101_58723 or MAGs_co_1157_fna48_2291_879 or MAGs_co_1157_fna5_17393_16692 or MAGs_co_1157_fna7_69874_70635 or MAGs_co_1157_fna8_40025_41785 | -
rxn08239_c0: Cobalt (Co+2) ABC transporter (periplasm) | H2O [cytosol] + ATP [cytosol] + Co2+ [cytosol] → Phosphate [cytosol] + H+ [cytosol] + ADP [cytosol] + Co2+ [extracellular space] | several | - | MAGs_co_1157_fna2_57101_58723 or MAGs_co_1157_fna48_2291_879 or MAGs_co_1157_fna5_17393_16692 or MAGs_co_1157_fna7_69874_70635 or MAGs_co_1157_fna8_40025_41785 | -
rxn08240_c0: cobalt (Co+2) transport out via proton antiport (periplasm) | Co2+ [cytosol] + 2 H+ [extracellular space] ⇌ 2 H+ [cytosol] + Co2+ [extracellular space] | several | - | - | -
rxn05174_c0: nickel transport via ABC system | H2O [cytosol] + ATP [cytosol] + Ni2+ [extracellular space] → Phosphate [cytosol] + H+ [cytosol] + ADP [cytosol] + Ni2+ [cytosol] | several | 3.6.3.24, 7.2.2.i | MAGs_co_1157_fna8_40025_41785 | -
rxn08989_c0: Nickle (Ni+2) ABC transporter (periplasm) | H2O [cytosol] + ATP [cytosol] + Ni2+ [cytosol] → Phosphate [cytosol] + H+ [cytosol] + ADP [cytosol] + Ni2+ [extracellular space] | several | - | MAGs_co_1157_fna8_40025_41785 | -
rxn05237_c0: ATP phosphohydrolase (polar-amino-acid-importing) | H2O [cytosol] + ATP [cytosol] + L-Cysteine [extracellular space] → Phosphate [cytosol] + H+ [cytosol] + ADP [cytosol] + L-Cysteine [cytosol] | several | 3.6.3.21 | MAGs_co_1157_fna15_8449_9198 | -
rxn08280_c0: L-cysteine export via ABC system (cytoplasm to periplasm) | H2O [cytosol] + ATP [cytosol] + L-Cysteine [cytosol] → Phosphate [cytosol] + H+ [cytosol] + ADP [cytosol] + L-Cysteine [extracellular space] | several | - | MAGs_co_1157_fna15_8449_9198 | -
rxn09690_c0: L-cysteine reversible transport via proton symport | H+ [extracellular space] + L-Cysteine [extracellular space] ⇌ H+ [cytosol] + L-Cysteine [cytosol] | several | - | - | -
rxn00566_c0: L-Cysteine hydrogen-sulfide-lyase (deaminating; pyruvate-forming) | H2O + L-Cysteine → H+ + Pyruvate + NH3 + H2S | cytosol | 4.4.1.13, 4.4.1.6, 4.4.1.8 | - | -
rxn08689_c0: h2s transport (periplasm) | H+ [cytosol] + H2S [cytosol] ⇌ H+ [extracellular space] + H2S [extracellular space] | several | - | - | -
rxn05513_c0: calcium efflux  via ABC system | H2O [cytosol] + ATP [cytosol] + Ca2+ [cytosol] → Phosphate [cytosol] + H+ [cytosol] + ADP [cytosol] + Ca2+ [extracellular space] | several | 3.6.3.-, 3.6.3.8, 7.2.2.h | MAGs_co_1157_fna8_40025_41785 | -
rxn10447_c0: calcium transport via ABC system | H2O [cytosol] + ATP [cytosol] + Ca2+ [extracellular space] → Phosphate [cytosol] + H+ [cytosol] + ADP [cytosol] + Ca2+ [cytosol] | several | 3.6.3.- | MAGs_co_1157_fna8_40025_41785 | -
rxn05516_c0: Cadmium-translocating P-type ATPase | H2O [cytosol] + ATP [cytosol] + Cd2+ [cytosol] → Phosphate [cytosol] + H+ [cytosol] + ADP [cytosol] + Cd2+ [extracellular space] | several | 3.6.3.3, 3.6.3.46, 3.A.3.-.- | MAGs_co_1157_fna17_30646_28361 or MAGs_co_1157_fna2_57245_58783 or MAGs_co_1157_fna5_75581_73485 or MAGs_co_1157_fna8_40025_41785 | -
rxn10453_c0: cadmium transport in via ABC system | H2O [cytosol] + ATP [cytosol] + Cd2+ [extracellular space] → Phosphate [cytosol] + H+ [cytosol] + ADP [cytosol] + Cd2+ [cytosol] | several | - | MAGs_co_1157_fna17_30646_28361 or MAGs_co_1157_fna2_57245_58783 or MAGs_co_1157_fna5_75581_73485 or MAGs_co_1157_fna8_40025_41785 | -
rxn05528_c0: Copper-transporting ATPase | H2O [cytosol] + ATP [cytosol] + Cu2+ [cytosol] → Phosphate [cytosol] + H+ [cytosol] + ADP [cytosol] + Cu2+ [extracellular space] | several | 3.6.3.-, 3.6.3.4, 3.A.3.-.- | MAGs_co_1157_fna17_30655_28253 or MAGs_co_1157_fna2_57173_58765 or MAGs_co_1157_fna8_40025_41785 | -
rxn10481_c0: Copper transport via ABC system | H2O [cytosol] + ATP [cytosol] + Cu2+ [extracellular space] → Phosphate [cytosol] + H+ [cytosol] + ADP [cytosol] + Cu2+ [cytosol] | several | - | MAGs_co_1157_fna17_30655_28253 or MAGs_co_1157_fna2_57173_58765 or MAGs_co_1157_fna8_40025_41785 | -
rxn05625_c0: nitrite transport in via proton symport, reversible | H+ [extracellular space] + Nitrite [extracellular space] ⇌ H+ [cytosol] + Nitrite [cytosol] | several | - | MAGs_co_1157_fna7_23571_24209 | -
rxn05626_c0: nitrite transport out via proton antiport | H+ [extracellular space] + Nitrite [cytosol] → H+ [cytosol] + Nitrite [extracellular space] | several | - | MAGs_co_1157_fna7_23571_24209 | -
rxn08160_c0: L-asparagine transport via ABC system (periplasm) | H2O [cytosol] + ATP [cytosol] + L-Asparagine [extracellular space] → Phosphate [cytosol] + H+ [cytosol] + ADP [cytosol] + L-Asparagine [cytosol] | several | 3.6.3.21 | MAGs_co_1157_fna15_8452_9168 | -
rxn06434_c0: L-Asparagine:tRNA(Asn) ligase (AMP-forming) | ATP + tRNA(Asn) + L-Asparagine ⇌ PPi + H+ + AMP + Asn-tRNA(Asn) | cytosol | 6.1.1.22 | - | -
rxn13229_c0: L-asparagine transport in via proton antiport (vacuolar) | H+ [extracellular space] + L-Asparagine [cytosol] → H+ [cytosol] + L-Asparagine [extracellular space] | several | - | - | -